Pathway: Pentose phosphate pathway - Agrobacterium vitis VAR03-1
KEGG pathway avf00030
Organism: Agrobacterium vitis VAR03-1 (Prokaryotes > Bacteria > Alphaproteobacteria > Agrobacterium)
Derived from the reference map by orthology, which does not show that the pathway is active here.
Only part of this genome's gene assignments is listed here.
Class: Metabolism > Carbohydrate metabolism

[Pentose phosphate pathway (Pentose phosphate cycle) (module M00004, complete in this genome)]
1. beta-D-Glucose 6-phosphate => D-Glucono-1,5-lactone 6-phosphate. beta-D-Glucose 6-phosphate + NADP+ <=> D-Glucono-1,5-lactone 6-phosphate + NADPH + H+ (R02736, EC 1.1.1.363, 1.1.1.49). Catalysed by glucose-6-phosphate 1-dehydrogenase: zwf (RvVAR031_09560), zwf (RvVAR031_pl02240). Alternatively: beta-D-Glucose 6-phosphate + NAD+ <=> D-Glucono-1,5-lactone 6-phosphate + NADH + H+ (R10907, EC 1.1.1.363). Catalysed by glucose-6-phosphate 1-dehydrogenase: zwf.
2. D-Glucono-1,5-lactone 6-phosphate => 6-Phospho-D-gluconate. D-Glucono-1,5-lactone 6-phosphate + H2O <=> 6-Phospho-D-gluconate (R02035, EC 3.1.1.31). Catalysed by 6-phosphogluconolactonase: pgl (RvVAR031_09550).
3. 6-Phospho-D-gluconate => D-Ribulose 5-phosphate. 6-Phospho-D-gluconate + NADP+ <=> D-Ribulose 5-phosphate + CO2 + NADPH + H+ (R01528, EC 1.1.1.44). Catalysed by 6-phosphogluconate dehydrogenase: gntZ (RvVAR031_20460), RvVAR031_pl02250. Alternatively: 6-Phospho-D-gluconate + NAD+ <=> D-Ribulose 5-phosphate + CO2 + NADH + H+ (R10221, EC 1.1.1.343). Catalysed by 6-phosphogluconate dehydrogenase: gntZ, RvVAR031_pl02250.
4. D-Ribulose 5-phosphate <=> D-Xylulose 5-phosphate (R01529, EC 5.1.3.1). Catalysed by ribulose-phosphate 3-epimerase: rpe (RvVAR031_20240), RvVAR031_pl00730.
5. From the product of step 3: D-Ribulose 5-phosphate <=> D-Ribose 5-phosphate. D-Ribose 5-phosphate <=> D-Ribulose 5-phosphate (R01056, EC 5.3.1.6). Catalysed by ribose 5-phosphate isomerase A: rpiA (RvVAR031_18570).
6. D-Ribose 5-phosphate + D-Xylulose 5-phosphate <=> Sedoheptulose 7-phosphate + D-Glyceraldehyde 3-phosphate. Sedoheptulose 7-phosphate + D-Glyceraldehyde 3-phosphate <=> D-Ribose 5-phosphate + D-Xylulose 5-phosphate (R01641, EC 2.2.1.1). Catalysed by transketolase: RvVAR031_29660.
7. Sedoheptulose 7-phosphate + D-Glyceraldehyde 3-phosphate <=> D-Erythrose 4-phosphate + D-Fructose 6-phosphate (R08575, EC 2.2.1.2). Catalysed by transaldolase: tal (RvVAR031_31180).
8. D-Erythrose 4-phosphate + D-Xylulose 5-phosphate <=> D-Fructose 6-phosphate + D-Glyceraldehyde 3-phosphate. D-Fructose 6-phosphate + D-Glyceraldehyde 3-phosphate <=> D-Erythrose 4-phosphate + D-Xylulose 5-phosphate (R01067, EC 2.2.1.1). Catalysed by transketolase: RvVAR031_29660.
9. D-Fructose 6-phosphate <=> alpha-D-Glucose 6-phosphate. alpha-D-Glucose 6-phosphate <=> D-Fructose 6-phosphate (R13199, EC 5.3.1.9). Catalysed by glucose-6-phosphate isomerase: pgi (RvVAR031_07950).
10. alpha-D-Glucose 6-phosphate <=> beta-D-Glucose 6-phosphate (R02739, EC 5.3.1.9). Catalysed by glucose-6-phosphate isomerase: pgi.

[Entner-Doudoroff pathway, glucose-6P => glyceraldehyde-3P + pyruvate (module M00008, complete in this genome)]
1. beta-D-Glucose 6-phosphate => D-Glucono-1,5-lactone 6-phosphate. Reaction R02736 (zwf), as in step 1 of module M00004.
2. D-Glucono-1,5-lactone 6-phosphate => 6-Phospho-D-gluconate. Reaction R02035 (pgl), as in step 2 of module M00004.
3. 6-Phospho-D-gluconate => 2-Dehydro-3-deoxy-6-phospho-D-gluconate. 6-Phospho-D-gluconate <=> 2-Dehydro-3-deoxy-6-phospho-D-gluconate + H2O (R02036, EC 4.2.1.12). Catalysed by phosphogluconate dehydratase: edd (RvVAR031_09540).
4. 2-Dehydro-3-deoxy-6-phospho-D-gluconate <=> D-Glyceraldehyde 3-phosphate + Pyruvate (R05605, EC 4.1.2.14). Catalysed by 2-dehydro-3-deoxyphosphogluconate aldolase / (4S)-4-hydroxy-2-oxoglutarate aldolase: RvVAR031_30910.

[Further reactions]
  D-Fructose 1,6-bisphosphate <=> D-Glyceraldehyde 3-phosphate. D-Fructose 1,6-bisphosphate <=> Glycerone phosphate + D-Glyceraldehyde 3-phosphate (R01068, EC 4.1.2.13). Catalysed by fructose-bisphosphate aldolase, class I: RvVAR031_29750.
  D-Ribose 5-phosphate <=> 5-Phospho-alpha-D-ribose 1-diphosphate. ATP + D-Ribose 5-phosphate <=> AMP + 5-Phospho-alpha-D-ribose 1-diphosphate (R01049, EC 2.7.6.1). Catalysed by ribose-phosphate pyrophosphokinase: prs (RvVAR031_25650).
  2-Dehydro-3-deoxy-D-gluconate => 2-Dehydro-3-deoxy-6-phospho-D-gluconate. ATP + 2-Dehydro-3-deoxy-D-gluconate <=> ADP + 2-Dehydro-3-deoxy-6-phospho-D-gluconate (R01541, EC 2.7.1.45). Catalysed by 2-dehydro-3-deoxygluconokinase: RvVAR031_31530.
  D-Fructose 6-phosphate <=> D-Fructose 1,6-bisphosphate. Diphosphate + D-Fructose 6-phosphate <=> Orthophosphate + D-Fructose 1,6-bisphosphate (R00764, EC 2.7.1.90). Catalysed by diphosphate-dependent phosphofructokinase: pfp (RvVAR031_24340).
  alpha-D-Glucose 6-phosphate <=> beta-D-Fructose 6-phosphate (R02740, EC 5.3.1.9). Catalysed by glucose-6-phosphate isomerase: pgi.
  D-Gluconic acid => 6-Phospho-D-gluconate. ATP + D-Gluconic acid <=> ADP + 6-Phospho-D-gluconate (R01737, EC 2.7.1.12). Catalysed by gluconokinase: gntK (RvVAR031_09870), idnK (RvVAR031_37540).
  D-Glycerate => 2-Phospho-D-glycerate. D-Glycerate + ATP <=> 2-Phospho-D-glycerate + ADP (R08572, EC 2.7.1.165). Catalysed by glycerate 2-kinase: RvVAR031_07590, RvVAR031_pl06570.
  D-Glucono-1,5-lactone => D-Gluconic acid. D-Glucono-1,5-lactone + H2O <=> D-Gluconic acid (R01519, EC 3.1.1.17). Catalysed by gluconolactonase: gnl (RvVAR031_33090).
  D-Ribose <=> D-Ribose 5-phosphate. ATP + D-Ribose <=> ADP + D-Ribose 5-phosphate (R01051, EC 2.7.1.15). Catalysed by ribokinase: rbsK (RvVAR031_07500), rbsK_1 (RvVAR031_pl01630), rbsK_2 (RvVAR031_pl01690), rbsK_3 (RvVAR031_pl04490).
  alpha-D-Ribose 1-phosphate <=> D-Ribose 5-phosphate (R01057, EC 5.4.2.2, 5.4.2.7). Catalysed by phosphoglucomutase: RvVAR031_30520; phosphopentomutase: deoB (RvVAR031_05610).
  2-Deoxy-D-ribose 1-phosphate <=> 2-Deoxy-D-ribose 5-phosphate (R02749, EC 5.4.2.7). Catalysed by phosphopentomutase: deoB.
  2-Deoxy-D-ribose 5-phosphate <=> D-Glyceraldehyde 3-phosphate. 2-Deoxy-D-ribose 5-phosphate <=> D-Glyceraldehyde 3-phosphate + Acetaldehyde (R01066, EC 4.1.2.4). Catalysed by deoxyribose-phosphate aldolase: deoC (RvVAR031_05880).
  Deoxyribose <=> 2-Deoxy-D-ribose 5-phosphate. 2-Deoxy-D-ribose 5-phosphate + ADP <=> Deoxyribose + ATP (R02750, EC 2.7.1.15). Catalysed by ribokinase: rbsK, rbsK_1, rbsK_2, rbsK_3.
  D-Glucose => D-Glucono-1,5-lactone. D-Glucose + Ubiquinone <=> D-Glucono-1,5-lactone + Ubiquinol (R06620, EC 1.1.5.2). Catalysed by quinoprotein glucose dehydrogenase: gcd (RvVAR031_23800).
  D-Ribose 1,5-bisphosphate => 5-Phospho-alpha-D-ribose 1-diphosphate. D-Ribose 1,5-bisphosphate + ATP <=> 5-Phospho-alpha-D-ribose 1-diphosphate + ADP (R06836, EC 2.7.4.23). Catalysed by ribose 1,5-bisphosphokinase: phnN (RvVAR031_06040).

[Modules complete in this genome]
  Glucuronate degradation, glucuronate => pyruvate + glyceraldehyde-3P (M00061)
  Pentose phosphate pathway (Pentose phosphate cycle) (M00004)
  PRPP biosynthesis, ribose-5P => PRPP (M00005)
  Pentose phosphate pathway, oxidative phase, glucose-6P => ribulose-5P (M00006)
  Pentose phosphate pathway, non-oxidative phase, fructose-6P => ribose-5P (M00007)
  Entner-Doudoroff pathway, glucose-6P => glyceraldehyde-3P + pyruvate (M00008)
